A KEGG organism pathway
Organism: Arthrobacter sp. PGP41 (Prokaryotes > Bacteria > Actinomycetota > Arthrobacter)
Genes are placed on KEGG's reference pathway by orthology. The organism may not use every step.

## Reaction sequence 1
1) D-Ribulose 5-phosphate + Formaldehyde <=> D-arabino-Hex-3-ulose 6-phosphate (R05338, EC 4.1.2.43). Catalysed by 3-hexulose-6-phosphate synthase: hxlA (C3B78_00800).
2) D-arabino-Hex-3-ulose 6-phosphate <=> D-Fructose 6-phosphate (R05339, EC 5.3.1.27). Catalysed by 6-phospho-3-hexuloisomerase: hxlB (C3B78_00805).
3) D-Fructose 6-phosphate => D-Fructose 1,6-bisphosphate. ATP + D-Fructose 6-phosphate <=> ADP + D-Fructose 1,6-bisphosphate (R00756, EC 2.7.1.11). Catalysed by ATP-dependent phosphofructokinase / diphosphate-dependent phosphofructokinase: C3B78_11140, C3B78_14385.
4) D-Fructose 1,6-bisphosphate <=> D-Glyceraldehyde 3-phosphate. D-Fructose 1,6-bisphosphate <=> Glycerone phosphate + D-Glyceraldehyde 3-phosphate (R01068, EC 4.1.2.13). Catalysed by fructose-bisphosphate aldolase, class II: C3B78_02565, C3B78_04615.

## Reaction sequence 2
1) 3-Phospho-D-glycerate => 3-Phosphonooxypyruvate. 3-Phospho-D-glycerate + NAD+ <=> 3-Phosphonooxypyruvate + NADH + H+ (R01513, EC 1.1.1.95). Catalysed by D-3-phosphoglycerate dehydrogenase / 2-oxoglutarate reductase: C3B78_08750, C3B78_12245.
2) 3-Phosphonooxypyruvate => O-Phospho-L-serine. O-Phospho-L-serine + 2-Oxoglutarate <=> 3-Phosphonooxypyruvate + L-Glutamate (R04173, EC 2.6.1.52). Catalysed by phosphoserine aminotransferase: C3B78_03815.
3) O-Phospho-L-serine => L-Serine. O-Phospho-L-serine + H2O <=> L-Serine + Orthophosphate (R00582, EC 3.1.3.3). Catalysed by phosphoserine phosphatase: serB (C3B78_10010).

## Further reactions
- Glycine => L-Serine. 5,10-Methylenetetrahydrofolate + Glycine + H2O <=> Tetrahydrofolate + L-Serine (R00945, EC 2.1.2.1). Catalysed by glycine hydroxymethyltransferase: C3B78_00735, C3B78_05475, C3B78_17085.
- 2-Phospho-D-glycerate <=> Phosphoenolpyruvate. 2-Phospho-D-glycerate <=> Phosphoenolpyruvate + H2O (R00658, EC 4.2.1.11). Catalysed by enolase 1/2/3: C3B78_05625.
- Phosphoenolpyruvate => Oxaloacetate. Orthophosphate + Oxaloacetate <=> H2O + Phosphoenolpyruvate + CO2 (R00345, EC 4.1.1.31). Catalysed by phosphoenolpyruvate carboxylase: C3B78_02985.
- Acetate <=> Acetyl phosphate. ATP + Acetate <=> ADP + Acetyl phosphate (R00315, EC 2.7.2.1). Catalysed by acetate kinase: C3B78_15930.
- Acetyl phosphate <=> Acetyl-CoA. Acetyl-CoA + Orthophosphate <=> CoA + Acetyl phosphate (R00230, EC 2.3.1.8). Catalysed by phosphate acetyltransferase: C3B78_15940.
- Acetate <=> Acetyl-CoA. ATP + Acetate + CoA <=> AMP + Diphosphate + Acetyl-CoA (R00235, EC 6.2.1.1). Catalysed by acetyl-CoA synthetase: acs (C3B78_16540).
- (2R)-O-Phospho-3-sulfolactate => (2R)-3-Sulfolactate. (2R)-O-Phospho-3-sulfolactate + H2O <=> (2R)-3-Sulfolactate + Orthophosphate (R05789, EC 3.1.3.71). Catalysed by 2-phosphosulfolactate phosphatase: C3B78_17910.
- D-Fructose 1,6-bisphosphate => D-Fructose 6-phosphate. D-Fructose 1,6-bisphosphate + H2O <=> D-Fructose 6-phosphate + Orthophosphate (R00762, EC 3.1.3.11). Catalysed by fructose-1,6-bisphosphatase II: glpX (C3B78_05800).
- L-Serine => 5,10-Methylenetetrahydromethanopterin. L-Serine + 5,6,7,8-Tetrahydromethanopterin <=> 5,10-Methylenetetrahydromethanopterin + Glycine + H2O (R09099, EC 2.1.2.1). Catalysed by glycine hydroxymethyltransferase: C3B78_00735, C3B78_05475, C3B78_17085.
- 2-Phospho-D-glycerate <=> 3-Phospho-D-glycerate (R01518, EC 5.4.2.11). Catalysed by 2,3-bisphosphoglycerate-dependent phosphoglycerate mutase: C3B78_03415.
- Pyruvate => Phosphoenolpyruvate. ATP + Pyruvate + H2O <=> AMP + Phosphoenolpyruvate + Orthophosphate (R00199, EC 2.7.9.2). Catalysed by pyruvate, water dikinase: C3B78_08940, C3B78_11150, C3B78_17600.
- Formaldehyde => Formate. Formaldehyde + NAD+ + H2O <=> Formate + NADH + H+ (R00604, EC 1.2.1.46). Catalysed by glutathione-independent formaldehyde dehydrogenase: fdhA (C3B78_04285), fdhA (C3B78_17335).

Name of this pathway: Methane metabolism - Arthrobacter sp. PGP41
KEGG pathway arth00680
Class: Metabolism > Energy metabolism

## Modules complete in this genome
- Serine biosynthesis, glycerate-3P => serine (M00020)
- Formaldehyde assimilation, ribulose monophosphate pathway (M00345)
